Chlorocyclohexane and chlorobenzene degradation - Pseudomonas syringae CC1557
KEGG pathway psyr00361
Organism: Pseudomonas syringae CC1557 (Prokaryotes > Bacteria > other Gammaproteobacteria > Pseudomonas)
The steps and any description are KEGG's general ones. This genome's genes are matched to them by orthology.
Class: Metabolism > Xenobiotics biodegradation and metabolism

Reactions:
* 2,5-Dichloro-carboxymethylenebut-2-en-4-olide => 2,5-Dichloro-4-oxohex-2-enedioate. 2,5-Dichloro-carboxymethylenebut-2-en-4-olide + H2O <=> 2,5-Dichloro-4-oxohex-2-enedioate (R06835, EC 3.1.1.45). Catalysed by carboxymethylenebutenolidase: N018_14605.
* Chloroacetic acid => Glycolate. Chloroacetic acid + H2O <=> Glycolate + Hydrochloric acid (R05287, EC 3.8.1.2). Catalysed by 2-haloacid dehalogenase: N018_17315, N018_21825, N018_14210, N018_00875.
* cis-2-Chloro-4-carboxymethylenebut-2-en-1,4-olide => 2-Chloromaleylacetate. cis-2-Chloro-4-carboxymethylenebut-2-en-1,4-olide + H2O <=> 2-Chloromaleylacetate (R05511, EC 3.1.1.45). Catalysed by carboxymethylenebutenolidase: N018_14605.
* trans-4-Carboxymethylenebut-2-en-4-olide => 2-Maleylacetate. trans-4-Carboxymethylenebut-2-en-4-olide + H2O <=> 2-Maleylacetate (R06838, EC 3.1.1.45). Catalysed by carboxymethylenebutenolidase: N018_14605.
* cis-4-Carboxymethylenebut-2-en-4-olide => 2-Maleylacetate. cis-4-Carboxymethylenebut-2-en-4-olide + H2O <=> 2-Maleylacetate (R03893, EC 3.1.1.45). Catalysed by carboxymethylenebutenolidase: N018_14605.
* Protoanemonin => cis-Acetylacrylate. Protoanemonin + H2O <=> cis-Acetylacrylate (R05510, EC 3.1.1.45). Catalysed by carboxymethylenebutenolidase: N018_14605.
* 4-Chlorocatechol => 5-Chloro-2-hydroxymuconic semialdehyde. 4-Chlorocatechol + Oxygen <=> 5-Chloro-2-hydroxymuconic semialdehyde (R05406, EC 1.13.11.2). Catalysed by catechol 2,3-dioxygenase: N018_13895.
* 2,3,5-Trichlorodienelactone => 2,3,5-Trichloromaleylacetate. 2,3,5-Trichlorodienelactone + H2O <=> 2,3,5-Trichloromaleylacetate (R09136, EC 3.1.1.45). Catalysed by carboxymethylenebutenolidase: N018_14605.
